Butanoate metabolism in Bifidobacterium longum subsp. longum (strain ATCC 15707 / DSM 20219 / JCM 1217 / NCTC 11818 / E194b)
Subsystem of Path2Models BMID000000140816, a genome-scale metabolic model of Bifidobacterium longum subsp. longum (strain ATCC 15707 / DSM 20219 / JCM 1217 / NCTC 11818 / E194b). It holds 7 reactions and 8 genes.
The model assigns no subsystems; reactions are grouped by the KEGG pathway of their KEGG reaction, so a group may be only a fragment of its pathway. Arrows are two-way because the pipeline did not curate directions.

- H(+) + acetoacetyl-CoA(4-) + NADPH <=> (S)-3-hydroxybutanoyl-CoA(4-) + NADP(+) in the intracellular. (S)-3-Hydroxybutanoyl-CoA:NADP+ oxidoreductase (EC 1.1.1.157, 1.1.1.35), encoded by BLLJ_RS07170 [BLLJ_1388].
- H(+) + NADH(2-) + acetoacetyl-CoA(4-) <=> (S)-3-hydroxybutanoyl-CoA(4-) + NAD(+) in the intracellular. (S)-3-Hydroxybutanoyl-CoA:NAD+ oxidoreductase (EC 1.1.1.157, 1.1.1.211, 1.1.1.35), encoded by BLLJ_RS07170 [BLLJ_1388].
- H(+) + NADH(2-) + butanoyl-CoA <=> butanal + CoA + NAD(+) in the intracellular. butanal:NAD+ oxidoreductase (CoA-acylating) (EC 1.2.1.10, 1.2.1.57), encoded by adhE [BLLJ_1684].
- succinate(2-) + Ubiquinone <=> Ubiquinol + fumarate(2-) in the intracellular. Succinate:ubiquinone oxidoreductase (EC 1.3.5.1), encoded by BLLJ_RS03520 [BLLJ_0681] or BLLJ_RS03525 [BLLJ_0682].
- H(+) + 2 pyruvate <=> CO(2) + 2-acetyllactate in the intracellular. pyruvate:pyruvate acetaldehydetransferase (decarboxylating) (EC 2.2.1.6, 4.1.3.18), encoded by ilvN [BLLJ_0316] or BLLJ_RS01640 [BLLJ_0317].
- H(+) + CO(2) + reduced ferredoxin + acetyl-CoA(4-) <=> CoA + oxidized ferredoxin + pyruvate in the intracellular. pyruvate:ferredoxin 2-oxidoreductase (CoA-acetylating) (EC 1.2.7.-, 1.2.7.1), encoded by BLLJ_RS02805 [BLLJ_0550] or pflB [BLLJ_0668].
- CoA + pyruvate <=> acetyl-CoA(4-) + formate in the intracellular. Acetyl-CoA:formate C-acetyltransferase (EC 1.97.1.4, 2.3.1.54), encoded by pflB [BLLJ_0668] or BLLJ_RS02805 [BLLJ_0550].

Genes: ilvN, BLLJ_RS01640, BLLJ_RS07170, pflB, BLLJ_RS02805, adhE, BLLJ_RS03520, BLLJ_RS03525